superpathway of branched chain amino acid biosynthesis in Eubacterium sp. CAG:156
Subsystem of 1262880.0 (lanl/friendlyNets), a genome-scale metabolic model of Eubacterium sp. CAG:156. It holds 3 reactions.
The model file names no subsystems; reactions are grouped by the subsystem or pathway that their identifiers have in BiGG, VMH, KEGG or MetaCyc, so a group may be only a fragment of its pathway.

reaction | equation | compartment | EC | gene rule | PMID
rxn45899_c0 | L-Threonine → 2-Aminobut-2-enoate + H2O | cytosol | - | - | -
rxn47659_c0 | 2-Aminobut-2-enoate → 2-iminiobutanoate | cytosol | - | - | -
rxn43798_c0 | H2O + 2-iminiobutanoate → NH3 + 2-Oxobutyrate | cytosol | 3.5.99.10 | - | -